One subsystem of KBase model GCF_000091125.1, a genome-scale metabolic model of Sphingobium indicum UT26S: 8 reactions and 7 genes.
The model file names no subsystems; reactions are grouped by the subsystem or pathway that their identifiers have in BiGG, VMH, KEGG or MetaCyc, so a group may be only a fragment of its pathway.

1. acetyl-CoA:3-methyl-2-oxobutanoate C-acetyltransferase (thioester-hydrolysing, carboxymethyl-forming), EC 2.3.3.13, 4.1.3.12
   H2O + Acetyl-CoA + 3-Methyl-2-oxobutanoate -> CoA + H+ + 2-Isopropylmalate  (cytosol)
   Genes: leuA

2. 2-Isopropylmalate hydro-lyase, EC 4.2.1.33
   2-Isopropylmalate <-> H2O + 2-Isopropylmaleate  (cytosol)
   Genes: leuD or leuC or (leuD and leuC)

3. 3-Isopropylmalate hydro-lyase, EC 4.2.1.33
   3-Isopropylmalate <-> H2O + 2-Isopropylmaleate  (cytosol)
   Genes: leuD or leuC or (leuD and leuC)

4. (S)-2-Aceto-2-hydroxybutanoate:NADP+ oxidoreductase (isomerizing), EC 1.1.1.86, 5.4.99.3
   2-Aceto-2-hydroxybutanoate <-> (R)-3-Hydroxy-3-methyl-2-oxopentanoate  (cytosol)
   Genes: ilvC

5. (R)-2,3-Dihydroxy-3-methylpentanoate:NADP+ oxidoreductase (isomerizing), EC 1.1.1.86
   NADP + 2,3-Dihydroxy-3-methylvalerate <-> NADPH + H+ + (R)-3-Hydroxy-3-methyl-2-oxopentanoate  (cytosol)
   Genes: ilvC

6. 3-Isopropylmalate:NAD+ oxidoreductase, EC 1.1.1.85
   NAD + 3-Isopropylmalate <-> NADH + H+ + 2-isopropyl-3-oxosuccinate  (cytosol)
   Genes: leuB

7. (R)-2,3-Dihydroxy-3-methylpentanoate hydro-lyase, EC 4.2.1.9
   2,3-Dihydroxy-3-methylvalerate -> H2O + 3MOP  (cytosol)
   Genes: ilvD and SJA_RS02830

8. (R)-2,3-Dihydroxy-3-methylbutanoate:NADP+ oxidoreductase (isomerizing), EC 1.1.1.86
   NADP + 2,3-Dihydroxy-isovalerate <-> NADPH + H+ + 2-Oxo-3-hydroxyisovalerate  (cytosol)
   Genes: ilvC

Genes: leuA, ilvC, leuD, leuC, leuB, ilvD, SJA_RS02830

Subsystem: Valine, leucine and isoleucine biosynthesis